A KEGG organism pathway
Organism: Crassaminicella profunda (Prokaryotes > Bacteria > Clostridia > Crassaminicella) (part 2 of 6)
The steps and any description are KEGG's general ones. This genome's genes are matched to them by orthology.

Reaction sequence 16:
4. Nicotinate D-ribonucleotide <=> Deamino-NAD+. ATP + Nicotinate D-ribonucleotide <=> Diphosphate + Deamino-NAD+ (R03005, EC 2.7.7.18). Catalysed by nicotinate-nucleotide adenylyltransferase: nadD (K7H06_09245).
5. Deamino-NAD+ <=> NAD+. ATP + Deamino-NAD+ + Ammonia <=> AMP + Diphosphate + NAD+ (R00189, EC 6.3.1.5). Catalysed by NAD+ synthase: nadE (K7H06_06175).

Reaction sequence 17:
1. D-Fructose 6-phosphate + D-Glyceraldehyde 3-phosphate <=> D-Erythrose 4-phosphate + D-Xylulose 5-phosphate (R01067, EC 2.2.1.1). Catalysed by transketolase: K7H06_01810, K7H06_01815.
2. D-Erythrose 4-phosphate + D-Fructose 6-phosphate <=> Sedoheptulose 7-phosphate + D-Glyceraldehyde 3-phosphate. Sedoheptulose 7-phosphate + D-Glyceraldehyde 3-phosphate <=> D-Erythrose 4-phosphate + D-Fructose 6-phosphate (R08575, EC 2.2.1.2). Catalysed by transaldolase: fsa (K7H06_00155).
3. Sedoheptulose 7-phosphate + D-Glyceraldehyde 3-phosphate <=> D-Ribose 5-phosphate + D-Xylulose 5-phosphate (R01641, EC 2.2.1.1). Catalysed by transketolase: K7H06_01810, K7H06_01815.
4. D-Xylulose 5-phosphate <=> D-Ribulose 5-phosphate. D-Ribulose 5-phosphate <=> D-Xylulose 5-phosphate (R01529, EC 5.1.3.1). Catalysed by ribulose-phosphate 3-epimerase: rpe (K7H06_09440).
5. D-Ribulose 5-phosphate <=> D-Ribose 5-phosphate. D-Ribose 5-phosphate <=> D-Ribulose 5-phosphate (R01056, EC 5.3.1.6). Catalysed by ribose 5-phosphate isomerase B: rpiB (K7H06_00215).

Reaction sequence 18:
1. Pantothenate <=> D-4'-Phosphopantothenate. ATP + Pantothenate <=> ADP + D-4'-Phosphopantothenate (R03018, EC 2.7.1.33). Catalysed by type III pantothenate kinase: K7H06_16970.
2. D-4'-Phosphopantothenate <=> (R)-4'-Phosphopantothenoyl-L-cysteine. CTP + D-4'-Phosphopantothenate + L-Cysteine <=> CMP + Diphosphate + (R)-4'-Phosphopantothenoyl-L-cysteine (R04231, EC 6.3.2.5). Catalysed by phosphopantothenoylcysteine decarboxylase / phosphopantothenate---cysteine ligase: coaBC (K7H06_09490).
3. (R)-4'-Phosphopantothenoyl-L-cysteine <=> Pantetheine 4'-phosphate. (R)-4'-Phosphopantothenoyl-L-cysteine <=> Pantetheine 4'-phosphate + CO2 (R03269, EC 4.1.1.36). Catalysed by phosphopantothenoylcysteine decarboxylase / phosphopantothenate---cysteine ligase: coaBC.
4. Pantetheine 4'-phosphate <=> Dephospho-CoA. ATP + Pantetheine 4'-phosphate <=> Diphosphate + Dephospho-CoA (R03035, EC 2.7.7.3). Catalysed by pantetheine-phosphate adenylyltransferase: coaD (K7H06_09395).
5. Dephospho-CoA <=> CoA. ATP + Dephospho-CoA <=> ADP + CoA (R00130, EC 2.7.1.24). Catalysed by dephospho-CoA kinase: coaE (K7H06_06570).

Reaction sequence 19:
1. IMP <=> N6-(1,2-Dicarboxyethyl)-AMP. GTP + IMP + L-Aspartate <=> GDP + Orthophosphate + N6-(1,2-Dicarboxyethyl)-AMP (R01135, EC 6.3.4.4). Catalysed by adenylosuccinate synthase: K7H06_19350.
2. N6-(1,2-Dicarboxyethyl)-AMP <=> AMP. N6-(1,2-Dicarboxyethyl)-AMP <=> Fumarate + AMP (R01083, EC 4.3.2.2). Catalysed by adenylosuccinate lyase: purB (K7H06_07805).
3. AMP <=> ADP. ATP + AMP <=> 2 ADP (R00127, EC 2.7.4.3). Catalysed by adenylate kinase: K7H06_16425.
4. ADP <=> ATP. ATP + NDP <=> ADP + Nucleoside triphosphate (R00331, EC 2.7.4.6). Catalysed by nucleoside-diphosphate kinase: ndk.

Reaction sequence 20:
1. L-Arginine <=> Agmatine. L-Arginine <=> Agmatine + CO2 (R00566, EC 4.1.1.19). Catalysed by arginine decarboxylase: K7H06_12170.
2. Agmatine <=> Putrescine. Agmatine + H2O <=> Putrescine + Urea (R01157, EC 3.5.3.11). Catalysed by agmatinase: speB (K7H06_12150).
3. New starting compound: S-Adenosyl-L-methionine <=> S-Adenosylmethioninamine. S-Adenosyl-L-methionine + H+ <=> S-Adenosylmethioninamine + CO2 (R00178, EC 4.1.1.50). Catalysed by S-adenosylmethionine decarboxylase: speD (K7H06_05615), speD (K7H06_12160).
4. S-Adenosylmethioninamine + Putrescine <=> Spermidine. S-Adenosylmethioninamine + Putrescine <=> 5'-Methylthioadenosine + Spermidine (R01920, EC 2.5.1.16). Catalysed by spermidine synthase: speE (K7H06_12155).

Reaction sequence 21:
1. Tetrahydrofolate <=> 5,10-Methylenetetrahydrofolate. 5,10-Methylenetetrahydrofolate + Glycine + H2O <=> Tetrahydrofolate + L-Serine (R00945, EC 2.1.2.1). Catalysed by glycine hydroxymethyltransferase: K7H06_09015.
2. 5,10-Methylenetetrahydrofolate <=> 5,10-Methenyltetrahydrofolate. 5,10-Methylenetetrahydrofolate + NADP+ <=> 5,10-Methenyltetrahydrofolate + NADPH (R01220, EC 1.5.1.5). Catalysed by methylenetetrahydrofolate dehydrogenase (NADP+) / methenyltetrahydrofolate cyclohydrolase: folD (K7H06_08570).
3. 5,10-Methenyltetrahydrofolate <=> 10-Formyltetrahydrofolate. 5,10-Methenyltetrahydrofolate + H2O <=> 10-Formyltetrahydrofolate + H+ (R01655, EC 3.5.4.9). Catalysed by methylenetetrahydrofolate dehydrogenase (NADP+) / methenyltetrahydrofolate cyclohydrolase: folD; methenyltetrahydrofolate cyclohydrolase: K7H06_14420.
4. 10-Formyltetrahydrofolate <=> Tetrahydrofolate. Tetrahydrofolate + Formate + ATP <=> ADP + Orthophosphate + 10-Formyltetrahydrofolate (R00943, EC 6.3.4.3). Catalysed by formate--tetrahydrofolate ligase: K7H06_03450, K7H06_14440.

Reaction sequence 22:
1. D-Galactose <=> alpha-D-Galactose (R10619, EC 5.1.3.3). Catalysed by aldose 1-epimerase: K7H06_15610.
2. alpha-D-Galactose <=> alpha-D-Galactose 1-phosphate. ATP + alpha-D-Galactose <=> ADP + alpha-D-Galactose 1-phosphate (R01092, EC 2.7.1.6). Catalysed by galactokinase: K7H06_09160.
3. alpha-D-Galactose 1-phosphate + UDP-glucose <=> UDP-alpha-D-galactose + D-Glucose 1-phosphate. UDP-glucose + alpha-D-Galactose 1-phosphate <=> D-Glucose 1-phosphate + UDP-alpha-D-galactose (R00955, EC 2.7.7.12). Catalysed by UDPglucose--hexose-1-phosphate uridylyltransferase: galT (K7H06_09150).
4. UDP-alpha-D-galactose <=> UDP-glucose. UDP-glucose <=> UDP-alpha-D-galactose (R00291, EC 5.1.3.2). Catalysed by UDP-glucose 4-epimerase: galE (K7H06_00475), galE (K7H06_09155).

Reaction sequence 23:
1. 3-Methyl-2-oxobutanoic acid + Acetyl-CoA <=> alpha-Isopropylmalate. alpha-Isopropylmalate + CoA <=> Acetyl-CoA + 3-Methyl-2-oxobutanoic acid + H2O (R01213, EC 2.3.3.13). Catalysed by 2-isopropylmalate synthase: cimA (K7H06_12885), K7H06_19825.
2. alpha-Isopropylmalate => (2R,3S)-3-Isopropylmalate. alpha-Isopropylmalate <=> 2-Isopropylmaleate + H2O (R03968, EC 4.2.1.33). Catalysed by 3-isopropylmalate/(R)-2-methylmalate dehydratase large subunit: leuC (K7H06_12880); 3-isopropylmalate/(R)-2-methylmalate dehydratase small subunit: leuD (K7H06_12875). Then: (2R,3S)-3-Isopropylmalate <=> 2-Isopropylmaleate + H2O (R04001, EC 4.2.1.33). Catalysed by 3-isopropylmalate/(R)-2-methylmalate dehydratase large subunit: leuC; 3-isopropylmalate/(R)-2-methylmalate dehydratase small subunit: leuD.
3. (2R,3S)-3-Isopropylmalate <=> 4-Methyl-2-oxopentanoate. (2R,3S)-3-Isopropylmalate + NAD+ <=> (2S)-2-Isopropyl-3-oxosuccinate + NADH + H+ (R04426, EC 1.1.1.85). Catalysed by 3-isopropylmalate dehydrogenase: leuB (K7H06_12870). Then: 4-Methyl-2-oxopentanoate + CO2 <=> (2S)-2-Isopropyl-3-oxosuccinate (R01652). Non-enzymatic.

Reaction sequence 24 (genes listed for only part of it):
1. Acetyl-CoA <=> Malonyl-CoA. ATP + Acetyl-CoA + HCO3- <=> ADP + Orthophosphate + Malonyl-CoA (R00742, EC 6.4.1.2). Catalysed by acetyl-CoA carboxylase, biotin carboxylase subunit: K7H06_15795; acetyl-CoA carboxylase carboxyl transferase subunit alpha: K7H06_15785; acetyl-CoA carboxylase carboxyl transferase subunit beta: accD (K7H06_15790); acetyl-CoA carboxylase biotin carboxyl carrier protein: accB (K7H06_15800).
2. Malonyl-CoA <=> Malonyl-[acyl-carrier protein]. Malonyl-CoA + Acyl-carrier protein <=> CoA + Malonyl-[acyl-carrier protein] (R01626, EC 2.3.1.39). Catalysed by [acyl-carrier-protein] S-malonyltransferase: fabD (K7H06_09340).
3. From the substrate of step 1: Acetyl-CoA <=> Acetyl-[acyl-carrier protein]. Reaction R01624. No gene is listed for this step.
4. Acetyl-[acyl-carrier protein] + Malonyl-[acyl-carrier protein] <=> Acetoacetyl-[acp]. Reaction R04355 (fabF), as in step 1 of reaction sequence 1.
Alternative to steps 3-4: Acetyl-CoA + Malonyl-[acyl-carrier protein] <=> Acetoacetyl-[acp]. Acetyl-CoA + Malonyl-[acyl-carrier protein] <=> Acetoacetyl-[acp] + CoA + CO2 (R10707, EC 2.3.1.180). Catalysed by 3-oxoacyl-[acyl-carrier-protein] synthase III: K7H06_09350, K7H06_13285, K7H06_17930.

Reaction sequence 25:
1. D-Glucose 1-phosphate <=> dTDP-glucose. dTTP + D-Glucose 1-phosphate <=> Diphosphate + dTDP-glucose (R02328, EC 2.7.7.24). Catalysed by glucose-1-phosphate thymidylyltransferase: rfbA (K7H06_04805).
2. dTDP-glucose <=> dTDP-4-oxo-6-deoxy-D-glucose. dTDP-glucose <=> dTDP-4-oxo-6-deoxy-D-glucose + H2O (R06513, EC 4.2.1.46). Catalysed by dTDP-glucose 4,6-dehydratase: rfbB (K7H06_04800).
3. dTDP-4-oxo-6-deoxy-D-glucose <=> dTDP-4-dehydro-beta-L-rhamnose (R06514, EC 5.1.3.13). Catalysed by dTDP-4-dehydrorhamnose 3,5-epimerase: rfbC (K7H06_04860).
4. dTDP-4-dehydro-beta-L-rhamnose <=> dTDP-L-rhamnose. dTDP-L-rhamnose + NADP+ <=> dTDP-4-dehydro-beta-L-rhamnose + NADPH + H+ (R02777, EC 1.1.1.133). Catalysed by dTDP-4-dehydrorhamnose reductase: rfbD (K7H06_04810).

Reaction sequence 26:
1. Octanoyl-[acp] <=> [Lipoyl-carrier protein E2]-N6-octanoyl-L-lysine. Octanoyl-[acp] + Lipoyl-carrier protein E2 <=> [Lipoyl-carrier protein E2]-N6-octanoyl-L-lysine + Acyl-carrier protein (R12427, EC 2.3.1.181). Catalysed by lipoyl(octanoyl) transferase: lipB (K7H06_11045).
2. [Lipoyl-carrier protein E2]-N6-octanoyl-L-lysine <=> Enzyme N6-(dihydrolipoyl)lysine. [Lipoyl-carrier protein E2]-N6-octanoyl-L-lysine + [Fe-S] cluster scaffold protein carrying a [4Fe-4S]2+ cluster + 2 S-Adenosyl-L-methionine + 2 Reduced [2Fe-2S] ferredoxin + 8 H+ <=> Enzyme N6-(dihydrolipoyl)lysine + [Fe-S] cluster scaffold protein + 2 Hydrogen sulfide + 4 Fe2+ + 2 L-Methionine + 2 5'-Deoxyadenosine + 2 Oxidized [2Fe-2S] ferredoxin (R12423, EC 2.8.1.8). Catalysed by lipoyl synthase: lipA (K7H06_11040).
3. From the substrate of step 1: Octanoyl-[acp] <=> [Glycine cleavage system H]-N6-octanoyl-L-lysine. Octanoyl-[acp] + Glycine cleavage system H <=> [Glycine cleavage system H]-N6-octanoyl-L-lysine + Acyl-carrier protein (R12428, EC 2.3.1.181). Catalysed by lipoyl(octanoyl) transferase: lipB.
4. [Glycine cleavage system H]-N6-octanoyl-L-lysine <=> Dihydrolipoylprotein. [Glycine cleavage system H]-N6-octanoyl-L-lysine + [Fe-S] cluster scaffold protein carrying a [4Fe-4S]2+ cluster + 2 S-Adenosyl-L-methionine + 2 Reduced [2Fe-2S] ferredoxin + 8 H+ <=> Dihydrolipoylprotein + [Fe-S] cluster scaffold protein + 2 Hydrogen sulfide + 4 Fe2+ + 2 L-Methionine + 2 5'-Deoxyadenosine + 2 Oxidized [2Fe-2S] ferredoxin (R12424, EC 2.8.1.8). Catalysed by lipoyl synthase: lipA.

Reaction sequence 27:
1. 5-(2-Hydroxyethyl)-4-methylthiazole <=> 4-Methyl-5-(2-phosphooxyethyl)thiazole. ATP + 5-(2-Hydroxyethyl)-4-methylthiazole <=> ADP + 4-Methyl-5-(2-phosphooxyethyl)thiazole (R04448, EC 2.7.1.50). Catalysed by hydroxyethylthiazole kinase: thiM (K7H06_02655), thiM (K7H06_15505).
2. New starting compound: 4-Amino-5-hydroxymethyl-2-methylpyrimidine <=> 4-Amino-2-methyl-5-(phosphooxymethyl)pyrimidine. ATP + 4-Amino-5-hydroxymethyl-2-methylpyrimidine <=> ADP + 4-Amino-2-methyl-5-(phosphooxymethyl)pyrimidine (R03471, EC 2.7.1.49). Catalysed by hydroxymethylpyrimidine/phosphomethylpyrimidine kinase: thiD (K7H06_13110).
3. 4-Amino-2-methyl-5-(phosphooxymethyl)pyrimidine <=> 4-Amino-5-hydroxymethyl-2-methylpyrimidine diphosphate. ATP + 4-Amino-2-methyl-5-(phosphooxymethyl)pyrimidine <=> ADP + 4-Amino-5-hydroxymethyl-2-methylpyrimidine diphosphate (R04509, EC 2.7.4.7). Catalysed by hydroxymethylpyrimidine/phosphomethylpyrimidine kinase: thiD.
4. 4-Amino-5-hydroxymethyl-2-methylpyrimidine diphosphate + 4-Methyl-5-(2-phosphooxyethyl)thiazole <=> Thiamin monophosphate. 4-Amino-5-hydroxymethyl-2-methylpyrimidine diphosphate + 4-Methyl-5-(2-phosphooxyethyl)thiazole <=> Diphosphate + Thiamin monophosphate (R03223, EC 2.5.1.3). Catalysed by thiamine-phosphate pyrophosphorylase: thiE (K7H06_02660), thiE (K7H06_13120), thiE (K7H06_20265).

Reaction sequence 28:
1. L-Glutamate <=> L-Glutamyl 5-phosphate. ATP + L-Glutamate <=> ADP + L-Glutamyl 5-phosphate (R00239, EC 2.7.2.11). Catalysed by glutamate 5-kinase: proB (K7H06_07815).
2. L-Glutamyl 5-phosphate <=> L-Glutamate 5-semialdehyde. L-Glutamate 5-semialdehyde + Orthophosphate + NADP+ <=> L-Glutamyl 5-phosphate + NADPH + H+ (R03313, EC 1.2.1.41). Catalysed by glutamate-5-semialdehyde dehydrogenase: K7H06_07810.
3. L-Glutamate 5-semialdehyde <=> (S)-1-Pyrroline-5-carboxylate. L-Glutamate 5-semialdehyde <=> (S)-1-Pyrroline-5-carboxylate + H2O (R03314). Non-enzymatic.
4. (S)-1-Pyrroline-5-carboxylate <=> L-Proline. L-Proline + NADP+ <=> (S)-1-Pyrroline-5-carboxylate + NADPH + H+ (R01251, EC 1.5.1.2). Catalysed by pyrroline-5-carboxylate reductase: proC (K7H06_19490).

Reaction sequence 29:
1. alpha-D-Glucose <=> alpha-D-Glucose 6-phosphate. Reaction R01786 (K7H06_01140, K7H06_10435), as in step 1 of reaction sequence 3.
2. alpha-D-Glucose 6-phosphate <=> D-Glucose 1-phosphate. D-Glucose 1-phosphate <=> alpha-D-Glucose 6-phosphate (R00959, EC 5.4.2.2). Catalysed by phosphoglucomutase: K7H06_00565, K7H06_01170.
3. D-Glucose 1-phosphate <=> UDP-glucose. UTP + D-Glucose 1-phosphate <=> Diphosphate + UDP-glucose (R00289, EC 2.7.7.9). Catalysed by UTP--glucose-1-phosphate uridylyltransferase: galU (K7H06_00510), galU (K7H06_20495).

Reaction sequence 30:
1. Phosphatidate <=> CDP-diacylglycerol. CTP + Phosphatidate <=> Diphosphate + CDP-diacylglycerol (R01799, EC 2.7.7.41). Catalysed by phosphatidate cytidylyltransferase: K7H06_07650.
2. CDP-diacylglycerol <=> Phosphatidylserine. CDP-diacylglycerol + L-Serine <=> CMP + Phosphatidylserine (R01800, EC 2.7.8.8). Catalysed by CDP-diacylglycerol---serine O-phosphatidyltransferase: pssA (K7H06_11345).
3. Phosphatidylserine <=> Phosphatidylethanolamine. Phosphatidylserine <=> Phosphatidylethanolamine + CO2 (R02055, EC 4.1.1.65). Catalysed by phosphatidylserine decarboxylase: K7H06_13980.

Reaction sequence 31:
1. Carbamoyl phosphate + L-Ornithine <=> L-Citrulline. Carbamoyl phosphate + L-Ornithine <=> Orthophosphate + L-Citrulline (R01398, EC 2.1.3.3). Catalysed by ornithine carbamoyltransferase: argF (K7H06_21090), argF (K7H06_21110).
2. L-Citrulline + L-Aspartate <=> N-(L-Arginino)succinate. ATP + L-Citrulline + L-Aspartate <=> AMP + Diphosphate + N-(L-Arginino)succinate (R01954, EC 6.3.4.5). Catalysed by argininosuccinate synthase: K7H06_21100.
3. N-(L-Arginino)succinate <=> L-Arginine + Fumarate. N-(L-Arginino)succinate <=> Fumarate + L-Arginine (R01086, EC 4.3.2.1). Catalysed by argininosuccinate lyase: argH (K7H06_21105).

Reaction sequence 32:
1. D-Fructose 6-phosphate <=> D-Mannose 6-phosphate. D-Mannose 6-phosphate <=> D-Fructose 6-phosphate (R00772, EC 5.3.1.8). Catalysed by mannose-6-phosphate isomerase: K7H06_02125.
2. D-Mannose 6-phosphate <=> D-Mannose 1-phosphate (R01818, EC 5.4.2.8). Catalysed by mannose-1-phosphate guanylyltransferase / phosphomannomutase: K7H06_01885.
3. D-Mannose 1-phosphate <=> GDP-mannose. GTP + D-Mannose 1-phosphate <=> Diphosphate + GDP-mannose (R00885, EC 2.7.7.13). Catalysed by mannose-1-phosphate guanylyltransferase / phosphomannomutase: K7H06_01885.

Reaction sequence 33:
1. L-Serine <=> O-Acetyl-L-serine. L-Serine + Acetyl-CoA <=> O-Acetyl-L-serine + CoA (R00586, EC 2.3.1.30). Catalysed by serine O-acetyltransferase: cysE (K7H06_16665).
2. O-Acetyl-L-serine + Hydrogen sulfide <=> L-Cysteine. O-Acetyl-L-serine + Hydrogen sulfide <=> L-Cysteine + Acetate (R00897, EC 2.5.1.47). Catalysed by cysteine synthase: cysK (K7H06_06170).

Reaction sequence 34:
1. Acetyl-CoA <=> Acetyl phosphate. Acetyl-CoA + Orthophosphate <=> CoA + Acetyl phosphate (R00230, EC 2.3.1.8). Catalysed by putative phosphotransacetylase: K7H06_09945, K7H06_13915.
2. Acetyl phosphate <=> Acetate. ATP + Acetate <=> ADP + Acetyl phosphate (R00315, EC 2.7.2.1). Catalysed by acetate kinase: K7H06_09375.

Reaction sequence 35:
1. UDP-N-acetyl-alpha-D-glucosamine <=> UDP-N-acetyl-D-mannosamine (R00420, EC 5.1.3.14). Catalysed by UDP-N-acetylglucosamine 2-epimerase (non-hydrolysing): wecB (K7H06_00235).
2. UDP-N-acetyl-D-mannosamine <=> UDP-N-acetyl-D-mannosaminouronate. UDP-N-acetyl-D-mannosamine + 2 NAD+ + H2O <=> UDP-N-acetyl-D-mannosaminouronate + 2 NADH + 2 H+ (R03317, EC 1.1.1.336). Catalysed by UDP-N-acetyl-D-mannosaminuronic acid dehydrogenase: wecC (K7H06_20415).

Reaction sequence 36 (genes listed for only part of it):
1. Palmitoyl-CoA <=> trans-Hexadec-2-enoyl-CoA. Palmitoyl-CoA + FAD <=> trans-Hexadec-2-enoyl-CoA + FADH2 (R01279, EC 1.3.8.7). Catalysed by acyl-CoA dehydrogenase: K7H06_13170.
2. trans-Hexadec-2-enoyl-CoA <=> (S)-3-Hydroxyhexadecanoyl-CoA. Reaction R04738. No gene is listed for this step.
3. (S)-3-Hydroxyhexadecanoyl-CoA <=> 3-Oxopalmitoyl-CoA. (S)-3-Hydroxyhexadecanoyl-CoA + NAD+ <=> 3-Oxopalmitoyl-CoA + NADH + H+ (R04737, EC 1.1.1.35). Catalysed by 3-hydroxyacyl-CoA dehydrogenase: K7H06_13180.
4. 3-Oxopalmitoyl-CoA <=> Tetradecanoyl-CoA + Acetyl-CoA. Tetradecanoyl-CoA + Acetyl-CoA <=> CoA + 3-Oxopalmitoyl-CoA (R03991, EC 2.3.1.16). Catalysed by acetyl-CoA acyltransferase: K7H06_13175.
5. Tetradecanoyl-CoA <=> trans-Tetradec-2-enoyl-CoA. Tetradecanoyl-CoA + FAD <=> trans-Tetradec-2-enoyl-CoA + FADH2 (R03990, EC 1.3.8.7). Catalysed by acyl-CoA dehydrogenase: K7H06_13170.
6. trans-Tetradec-2-enoyl-CoA <=> (S)-3-Hydroxytetradecanoyl-CoA. Reaction R04740. No gene is listed for this step.
7. (S)-3-Hydroxytetradecanoyl-CoA <=> 3-Oxotetradecanoyl-CoA. (S)-3-Hydroxytetradecanoyl-CoA + NAD+ <=> 3-Oxotetradecanoyl-CoA + NADH (R04739, EC 1.1.1.35). Catalysed by 3-hydroxyacyl-CoA dehydrogenase: K7H06_13180.
8. 3-Oxotetradecanoyl-CoA <=> Lauroyl-CoA + Acetyl-CoA. Lauroyl-CoA + Acetyl-CoA <=> CoA + 3-Oxotetradecanoyl-CoA (R03858, EC 2.3.1.16). Catalysed by acetyl-CoA acyltransferase: K7H06_13175.
9. Lauroyl-CoA <=> 2-trans-Dodecenoyl-CoA. Lauroyl-CoA + FAD <=> 2-trans-Dodecenoyl-CoA + FADH2 (R03857, EC 1.3.8.7). Catalysed by acyl-CoA dehydrogenase: K7H06_13170.
10. 2-trans-Dodecenoyl-CoA <=> (S)-3-Hydroxydodecanoyl-CoA. Reaction R04170. No gene is listed for this step.
11. (S)-3-Hydroxydodecanoyl-CoA <=> 3-Oxododecanoyl-CoA. (S)-3-Hydroxydodecanoyl-CoA + NAD+ <=> 3-Oxododecanoyl-CoA + NADH + H+ (R04741, EC 1.1.1.35). Catalysed by 3-hydroxyacyl-CoA dehydrogenase: K7H06_13180.
12. 3-Oxododecanoyl-CoA <=> Decanoyl-CoA + Acetyl-CoA. Decanoyl-CoA + Acetyl-CoA <=> CoA + 3-Oxododecanoyl-CoA (R04742, EC 2.3.1.16). Catalysed by acetyl-CoA acyltransferase: K7H06_13175.
13. Decanoyl-CoA <=> trans-Dec-2-enoyl-CoA. Decanoyl-CoA + FAD <=> trans-Dec-2-enoyl-CoA + FADH2 (R04754, EC 1.3.8.7). Catalysed by acyl-CoA dehydrogenase: K7H06_13170.
14. trans-Dec-2-enoyl-CoA <=> (S)-Hydroxydecanoyl-CoA. Reaction R04744. No gene is listed for this step.
15. (S)-Hydroxydecanoyl-CoA <=> 3-Oxodecanoyl-CoA. (S)-Hydroxydecanoyl-CoA + NAD+ <=> 3-Oxodecanoyl-CoA + NADH + H+ (R04743, EC 1.1.1.35). Catalysed by 3-hydroxyacyl-CoA dehydrogenase: K7H06_13180.
16. 3-Oxodecanoyl-CoA <=> Octanoyl-CoA + Acetyl-CoA. Octanoyl-CoA + Acetyl-CoA <=> CoA + 3-Oxodecanoyl-CoA (R03778, EC 2.3.1.16). Catalysed by acetyl-CoA acyltransferase: K7H06_13175.
17. Octanoyl-CoA <=> trans-Oct-2-enoyl-CoA. Octanoyl-CoA + FAD <=> trans-Oct-2-enoyl-CoA + FADH2 (R03777, EC 1.3.8.7). Catalysed by acyl-CoA dehydrogenase: K7H06_13170.
18. trans-Oct-2-enoyl-CoA <=> (S)-3-Hydroxyoctanoyl-CoA. Reaction R04746. No gene is listed for this step.
19. (S)-3-Hydroxyoctanoyl-CoA <=> 3-Oxooctanoyl-CoA. (S)-3-Hydroxyoctanoyl-CoA + NAD+ <=> 3-Oxooctanoyl-CoA + NADH + H+ (R04745, EC 1.1.1.35). Catalysed by 3-hydroxyacyl-CoA dehydrogenase: K7H06_13180.
20. 3-Oxooctanoyl-CoA <=> Hexanoyl-CoA + Acetyl-CoA. Hexanoyl-CoA + Acetyl-CoA <=> CoA + 3-Oxooctanoyl-CoA (R04747, EC 2.3.1.16). Catalysed by acetyl-CoA acyltransferase: K7H06_13175.
21. Hexanoyl-CoA <=> trans-Hex-2-enoyl-CoA. Hexanoyl-CoA + FAD <=> trans-Hex-2-enoyl-CoA + FADH2 (R04751, EC 1.3.8.1, 1.3.8.7). Catalysed by butyryl-CoA dehydrogenase: K7H06_14535; acyl-CoA dehydrogenase: K7H06_13170.
22. trans-Hex-2-enoyl-CoA <=> (S)-Hydroxyhexanoyl-CoA. Reaction R04749. No gene is listed for this step.
23. (S)-Hydroxyhexanoyl-CoA <=> 3-Oxohexanoyl-CoA. (S)-Hydroxyhexanoyl-CoA + NAD+ <=> 3-Oxohexanoyl-CoA + NADH + H+ (R04748, EC 1.1.1.35). Catalysed by 3-hydroxyacyl-CoA dehydrogenase: K7H06_13180.
24. 3-Oxohexanoyl-CoA <=> Butanoyl-CoA + Acetyl-CoA. Acetyl-CoA + Butanoyl-CoA <=> CoA + 3-Oxohexanoyl-CoA (R01177, EC 2.3.1.16, 2.3.1.9). Catalysed by acetyl-CoA C-acetyltransferase: K7H06_13585, K7H06_21025; acetyl-CoA acyltransferase: K7H06_13175.
25. Butanoyl-CoA <=> Crotonoyl-CoA. Butanoyl-CoA + FAD <=> FADH2 + Crotonoyl-CoA (R01175, EC 1.3.8.1, 1.3.8.7). Catalysed by butyryl-CoA dehydrogenase: K7H06_14535; acyl-CoA dehydrogenase: K7H06_13170.
26. Crotonoyl-CoA <=> (S)-3-Hydroxybutanoyl-CoA. (S)-3-Hydroxybutanoyl-CoA <=> Crotonoyl-CoA + H2O (R03026, EC 4.2.1.150). Catalysed by short-chain-enoyl-CoA hydratase: K7H06_17250.
27. (S)-3-Hydroxybutanoyl-CoA <=> Acetoacetyl-CoA. (S)-3-Hydroxybutanoyl-CoA + NAD+ <=> Acetoacetyl-CoA + NADH + H+ (R01975, EC 1.1.1.35). Catalysed by 3-hydroxyacyl-CoA dehydrogenase: K7H06_13180.
28. Acetoacetyl-CoA <=> Acetyl-CoA. 2 Acetyl-CoA <=> CoA + Acetoacetyl-CoA (R00238, EC 2.3.1.16, 2.3.1.9). Catalysed by acetyl-CoA C-acetyltransferase: K7H06_13585, K7H06_21025; acetyl-CoA acyltransferase: K7H06_13175.

Reaction sequence 37 (genes listed for only part of it):
1. Uroporphyrinogen III <=> Precorrin 2. 2 S-Adenosyl-L-methionine + Uroporphyrinogen III <=> 2 S-Adenosyl-L-homocysteine + Precorrin 2 (R03194, EC 2.1.1.107). Catalysed by uroporphyrinogen III methyltransferase / synthase: cobA (K7H06_10745).
2. Precorrin 2 <=> Sirohydrochlorin. Precorrin 2 + NAD+ <=> Sirohydrochlorin + NADH + H+ (R03947, EC 1.3.1.76). Catalysed by precorrin-2 dehydrogenase: K7H06_10755.
3. Sirohydrochlorin <=> Cobalt-sirohydrochlorin. Sirohydrochlorin + Cobalt ion <=> Cobalt-sirohydrochlorin + 2 H+ (R05807, EC 4.99.1.3). Catalysed by sirohydrochlorin cobaltochelatase: K7H06_03925.
4. Cobalt-sirohydrochlorin <=> Cobalt-factor III. Reaction R05808. No gene is listed for this step.
5. Cobalt-factor III <=> Cobalt-precorrin 4. S-Adenosyl-L-methionine + Cobalt-factor III + Reduced acceptor <=> S-Adenosyl-L-homocysteine + Cobalt-precorrin 4 + Acceptor (R11580, EC 2.1.1.272). Catalysed by precorrin-3B C17-methyltransferase / cobalt-factor III methyltransferase: cobJ (K7H06_10765).
6. Cobalt-precorrin 4 <=> Cobalt-precorrin 5A. Cobalt-precorrin 4 + S-Adenosyl-L-methionine <=> Cobalt-precorrin 5A + S-Adenosyl-L-homocysteine (R05810, EC 2.1.1.271). Catalysed by precorrin-4/cobalt-precorrin-4 C11-methyltransferase: cobM (K7H06_10780).
7. Cobalt-precorrin 5A <=> Cobalt-precorrin 5B. Cobalt-precorrin 5A + H2O <=> Cobalt-precorrin 5B + Acetaldehyde (R07772, EC 3.7.1.12). Catalysed by cobalt-precorrin 5A hydrolase: cbiG (K7H06_10775).
8. Cobalt-precorrin 5B <=> Cobalt-precorrin 6. Cobalt-precorrin 5B + S-Adenosyl-L-methionine <=> Cobalt-precorrin 6 + S-Adenosyl-L-homocysteine (R07773, EC 2.1.1.195). Catalysed by cobalt-precorrin-5B (C1)-methyltransferase: cbiD (K7H06_10795).
9. Cobalt-precorrin 6 <=> Cobalt-dihydro-precorrin 6. Cobalt-precorrin 6 + NADH + H+ <=> Cobalt-dihydro-precorrin 6 + NAD+ (R05812, EC 1.3.1.106). Catalysed by precorrin-6A/cobalt-precorrin-6A reductase: K7H06_10760.
10. Cobalt-dihydro-precorrin 6 <=> Cobalt-precorrin 7. Cobalt-dihydro-precorrin 6 + S-Adenosyl-L-methionine <=> Cobalt-precorrin 7 + S-Adenosyl-L-homocysteine + CO2 (R07774, EC 2.1.1.196). Catalysed by cobalt-precorrin-6B (C15)-methyltransferase: cbiT (K7H06_10785).
11. Cobalt-precorrin 7 <=> Cobalt-precorrin 8. Cobalt-precorrin 7 + S-Adenosyl-L-methionine <=> Cobalt-precorrin 8 + S-Adenosyl-L-homocysteine (R07775, EC 2.1.1.289). Catalysed by cobalt-precorrin-7 (C5)-methyltransferase: cbiE (K7H06_10790).
12. Cobalt-precorrin 8 <=> Cobyrinate (R05814, EC 5.4.99.60). Catalysed by precorrin-8X/cobalt-precorrin-8 methylmutase: K7H06_10800.
13. Cobyrinate <=> Cob(II)yrinate a,c diamide. Cobyrinate + 2 L-Glutamine + 2 ATP + 2 H2O <=> Cob(II)yrinate a,c diamide + 2 L-Glutamate + 2 ADP + 2 Orthophosphate (R05815, EC 6.3.5.11). Catalysed by cobyrinic acid a,c-diamide synthase: K7H06_10825.

Reaction sequence 38 (genes listed for only part of it):
1. CO2 + D-Ribulose 1,5-bisphosphate <=> 3-Phospho-D-glycerate. Reaction R00024. No gene is listed for this step.
2. 3-Phospho-D-glycerate <=> 3-Phospho-D-glyceroyl phosphate. Reaction R01512 (K7H06_10565), as in step 7 of reaction sequence 3.
3. 3-Phospho-D-glyceroyl phosphate <=> D-Glyceraldehyde 3-phosphate. Reaction R01061 (gap), as in step 6 of reaction sequence 3.
4. D-Glyceraldehyde 3-phosphate <=> Glycerone phosphate. Reaction R01015 (tpiA), as in step 5 of reaction sequence 3.
5. D-Glyceraldehyde 3-phosphate + Glycerone phosphate <=> D-Fructose 1,6-bisphosphate. Reaction R01068 (K7H06_01035, K7H06_01070, K7H06_01995, K7H06_02090, K7H06_03310, fba), as in step 4 of reaction sequence 3.
6. D-Fructose 1,6-bisphosphate <=> D-Fructose 6-phosphate. D-Fructose 1,6-bisphosphate + H2O <=> D-Fructose 6-phosphate + Orthophosphate (R00762, EC 3.1.3.11). Catalysed by fructose-1,6-bisphosphatase II: glpX (K7H06_00160), glpX (K7H06_00165).
7. D-Fructose 6-phosphate + D-Glyceraldehyde 3-phosphate <=> D-Erythrose 4-phosphate + D-Xylulose 5-phosphate. Reaction R01067 (K7H06_01810, K7H06_01815), as in step 1 of reaction sequence 17.
8. D-Erythrose 4-phosphate + Glycerone phosphate <=> Sedoheptulose 1,7-bisphosphate. Sedoheptulose 1,7-bisphosphate <=> Glycerone phosphate + D-Erythrose 4-phosphate (R01829, EC 4.1.2.13). Catalysed by fructose-bisphosphate aldolase, class II: K7H06_01035, K7H06_01070, K7H06_01995, K7H06_02090, K7H06_03310, fba.
9. From the product of step 7: D-Erythrose 4-phosphate + D-Fructose 6-phosphate <=> Sedoheptulose 7-phosphate + D-Glyceraldehyde 3-phosphate. Reaction R08575 (fsa), as in step 2 of reaction sequence 17.
10. From the product of step 8: Sedoheptulose 1,7-bisphosphate <=> Sedoheptulose 7-phosphate. Reaction R01845. No gene is listed for this step.
11. Sedoheptulose 7-phosphate + D-Glyceraldehyde 3-phosphate <=> D-Ribose 5-phosphate + D-Xylulose 5-phosphate. Reaction R01641 (K7H06_01810, K7H06_01815), as in step 3 of reaction sequence 17.
12. D-Ribose 5-phosphate <=> D-Ribulose 5-phosphate. Reaction R01056 (rpiB), as in step 5 of reaction sequence 17.
13. From the product of step 11: D-Xylulose 5-phosphate <=> D-Ribulose 5-phosphate. Reaction R01529 (rpe), as in step 4 of reaction sequence 17.
14. D-Ribulose 5-phosphate <=> D-Ribulose 1,5-bisphosphate. Reaction R01523. No gene is listed for this step.

Reaction sequence 39 (genes listed for only part of it):
1. 5-Phospho-alpha-D-ribose 1-diphosphate + L-Glutamine <=> 5-Phosphoribosylamine. 5-Phosphoribosylamine + Diphosphate + L-Glutamate <=> L-Glutamine + 5-Phospho-alpha-D-ribose 1-diphosphate + H2O (R01072, EC 2.4.2.14). Catalysed by amidophosphoribosyltransferase: purF (K7H06_01485).
2. 5-Phosphoribosylamine <=> 5'-Phosphoribosylglycinamide. ATP + 5-Phosphoribosylamine + Glycine <=> ADP + Orthophosphate + 5'-Phosphoribosylglycinamide (R04144, EC 6.3.4.13). Catalysed by phosphoribosylamine---glycine ligase: purD (K7H06_01505).
3. 5'-Phosphoribosylglycinamide <=> 5'-Phosphoribosyl-N-formylglycinamide. 10-Formyltetrahydrofolate + 5'-Phosphoribosylglycinamide <=> Tetrahydrofolate + 5'-Phosphoribosyl-N-formylglycinamide (R04325, EC 2.1.2.2). Catalysed by phosphoribosylglycinamide formyltransferase 1: purN (K7H06_01495).
4. 5'-Phosphoribosyl-N-formylglycinamide <=> 2-(Formamido)-N1-(5'-phosphoribosyl)acetamidine. ATP + 5'-Phosphoribosyl-N-formylglycinamide + L-Glutamine + H2O <=> ADP + Orthophosphate + 2-(Formamido)-N1-(5'-phosphoribosyl)acetamidine + L-Glutamate (R04463, EC 6.3.5.3). Catalysed by phosphoribosylformylglycinamidine synthase: K7H06_01445.
5. 2-(Formamido)-N1-(5'-phosphoribosyl)acetamidine <=> Aminoimidazole ribotide. ATP + 2-(Formamido)-N1-(5'-phosphoribosyl)acetamidine <=> ADP + Orthophosphate + Aminoimidazole ribotide (R04208, EC 6.3.3.1). Catalysed by phosphoribosylformylglycinamidine cyclo-ligase: purM (K7H06_01490).
6. Aminoimidazole ribotide <=> 5-Carboxyamino-1-(5-phospho-D-ribosyl)imidazole. Reaction R07404. No gene is listed for this step.
7. 5-Carboxyamino-1-(5-phospho-D-ribosyl)imidazole <=> 1-(5-Phospho-D-ribosyl)-5-amino-4-imidazolecarboxylate (R07405, EC 5.4.99.18). Catalysed by 5-(carboxyamino)imidazole ribonucleotide mutase: purE (K7H06_01475).
8. 1-(5-Phospho-D-ribosyl)-5-amino-4-imidazolecarboxylate <=> 1-(5'-Phosphoribosyl)-5-amino-4-(N-succinocarboxamide)-imidazole. ATP + 1-(5-Phospho-D-ribosyl)-5-amino-4-imidazolecarboxylate + L-Aspartate <=> ADP + Orthophosphate + 1-(5'-Phosphoribosyl)-5-amino-4-(N-succinocarboxamide)-imidazole (R04591, EC 6.3.2.6). Catalysed by phosphoribosylaminoimidazole-succinocarboxamide synthase: K7H06_01480.
9. 1-(5'-Phosphoribosyl)-5-amino-4-(N-succinocarboxamide)-imidazole <=> 1-(5'-Phosphoribosyl)-5-amino-4-imidazolecarboxamide. 1-(5'-Phosphoribosyl)-5-amino-4-(N-succinocarboxamide)-imidazole <=> Fumarate + 1-(5'-Phosphoribosyl)-5-amino-4-imidazolecarboxamide (R04559, EC 4.3.2.2). Catalysed by adenylosuccinate lyase: purB.
10. 1-(5'-Phosphoribosyl)-5-amino-4-imidazolecarboxamide <=> 1-(5'-Phosphoribosyl)-5-formamido-4-imidazolecarboxamide. 10-Formyltetrahydrofolate + 1-(5'-Phosphoribosyl)-5-amino-4-imidazolecarboxamide <=> Tetrahydrofolate + 1-(5'-Phosphoribosyl)-5-formamido-4-imidazolecarboxamide (R04560, EC 2.1.2.3). Catalysed by phosphoribosylaminoimidazolecarboxamide formyltransferase / IMP cyclohydrolase: purH (K7H06_01500), K7H06_08415.
11. 1-(5'-Phosphoribosyl)-5-formamido-4-imidazolecarboxamide <=> IMP. IMP + H2O <=> 1-(5'-Phosphoribosyl)-5-formamido-4-imidazolecarboxamide (R01127, EC 3.5.4.10). Catalysed by phosphoribosylaminoimidazolecarboxamide formyltransferase / IMP cyclohydrolase: purH, K7H06_08415.

Reaction sequence 40:
1. GTP <=> Formamidopyrimidine nucleoside triphosphate. GTP + H2O <=> Formamidopyrimidine nucleoside triphosphate (R00428, EC 3.5.4.16). Catalysed by GTP cyclohydrolase IA: folE (K7H06_17580).
2. Formamidopyrimidine nucleoside triphosphate <=> 2,5-Diaminopyrimidine nucleoside triphosphate. Formamidopyrimidine nucleoside triphosphate + H2O <=> 2,5-Diaminopyrimidine nucleoside triphosphate + Formate (R05046, EC 3.5.4.16). Catalysed by GTP cyclohydrolase IA: folE.
3. 2,5-Diaminopyrimidine nucleoside triphosphate <=> 2,5-Diamino-6-(5'-triphosphoryl-3',4'-trihydroxy-2'-oxopentyl)-amino-4-oxopyrimidine (R05048, EC 3.5.4.16). Catalysed by GTP cyclohydrolase IA: folE.

Name of this pathway: Metabolic pathways - Crassaminicella profunda
KEGG pathway cprf01100
